AGORA2 Escherichia coli KTE104: Terpenoid backbone biosynthesis
Organism: Escherichia coli KTE104
20 reactions and 18 genes.

reaction | equation | compartment | EC | gene rule | PMID
DXPS: 1-deoxy-D-xylulose 5-phosphate synthase | Glyceraldehyde 3-phosphate + H+ + Pyruvate -> CO2 + 1-deoxy-D-xylulose 5-phosphate | cytosol | 4.1.3.37 | 1169372.3.426.peg | -
DXPRIr: 1-deoxy-D-xylulose reductoisomerase, reversible | 1-deoxy-D-xylulose 5-phosphate + H+ + NADPH <-> 2-C-methyl-D-erythritol 4-phosphate + NADP+ | cytosol | 1.1.1.267 | WI5_RS16930 or WP_000811911.1 | -
MEPCT: 2-C-methyl-D-erythritol 4-phosphate cytidylyltransferase | 2-C-methyl-D-erythritol 4-phosphate + CTP + H+ -> 4-(cytidine 5-diphospho)-2-C-methyl-D-erythritol + Diphosphate | cytosol | 2.7.7.60 | WP_000246149.1 or WI5_RS10720 | -
CDPMEK: 4-(cytidine 5-diphospho)-2-C-methyl-D-erythritol kinase | 4-(cytidine 5-diphospho)-2-C-methyl-D-erythritol + ATP -> 2-phospho-4-(cytidine 5-diphospho)-2-C-methyl-D-erythritol + ADP + H+ | cytosol | 2.7.1.148 | WI5_RS19310 | -
MECDPS: 2-C-methyl-D-erythritol 2,4-cyclodiphosphate synthase | 2-phospho-4-(cytidine 5-diphospho)-2-C-methyl-D-erythritol -> 2-C-methyl-D-erythritol 2,4-cyclodiphosphate + CMP | cytosol | 4.6.1.12 | WP_001219237.1 or WI5_RS10725 | -
MECDPDH2: 2C-methyl-D-erythritol 2,4 cyclodiphosphate dehydratase | 2-C-methyl-D-erythritol 2,4-cyclodiphosphate + NADH -> 1-hydroxy-2-methyl-2-(E)-butenyl 4-diphosphate + H2O + NAD+ | cytosol | 1.17.7.1 | WI5_RS11675 | -
DMPPS: 1-hydroxy-2-methyl-2-(E)-butenyl 4-diphosphate reductase (dmpp) | 1-hydroxy-2-methyl-2-(E)-butenyl 4-diphosphate + H+ + NADH -> Dimethylallyl diphosphate + H2O + NAD+ | cytosol | 1.17.1.2 | WP_001166400.1 or WI5_RS17650 | -
DMADPMAT: Dimethylallyl-diphosphate:aspulvinone-E dimethylallyltransferase | Aspulvinone E + 2 Dimethylallyl diphosphate <-> Aspulvinone H + 2 Diphosphate | cytosol | - | WI5_RS03295 | -
DMPPS2r: 4-hydroxy-3-methylbut-2-enyl diphosphate reductase (NADP), reversible | 1-hydroxy-2-methyl-2-(E)-butenyl 4-diphosphate + H+ + NADPH <-> Dimethylallyl diphosphate + H2O + NADP+ | cytosol | 1.17.1.2 | WP_001166400.1 or WI5_RS17650 | -
LCNGDMAT: dimethylallyl-diphosphate:leachianone-G 2-dimethylallyltransferase | Dimethylallyl diphosphate + Leachianone G <-> Diphosphate + Sophoraflavanone G | cytosol | - | WI5_RS02515 | -
NGNDMAT: dimethylallyl-diphosphate:naringenin 8-dimethylallyltransferase | Dimethylallyl diphosphate + Naringenin <-> Flavaprenin + Diphosphate | cytosol | - | WI5_RS03880 or WP_001305044.1 | -
IPDPS: 1-hydroxy-2-methyl-2-(E)-butenyl 4-diphosphate reductase (ipdp) | 1-hydroxy-2-methyl-2-(E)-butenyl 4-diphosphate + H+ + NADH -> H2O + Isopentenyl diphosphate + NAD+ | cytosol | 1.17.1.2 | WP_001166400.1 or WI5_RS17650 | -
GGTT: geranylgeranyltranstransferase | 2-trans,6-trans,10-trans-geranylgeranyl diphosphate(3-) + Isopentenyl diphosphate -> all-trans-Pentaprenyl diphosphate + Diphosphate | cytosol | 2.5.1.81 | WP_001468221.1 or WI5_RS08245 | -
PPTT: trans-pentaprenyltranstransferase | Isopentenyl diphosphate + all-trans-Pentaprenyl diphosphate -> all-trans-Hexaprenyl diphosphate + Diphosphate | cytosol | 2.5.1.90 | WP_001468221.1 or WI5_RS08245 | -
HEXTT: trans-hexaprenyltranstransferase | all-trans-Hexaprenyl diphosphate + Isopentenyl diphosphate -> all-trans-Heptaprenyl diphosphate + Diphosphate | cytosol | 2.5.1.30 | WI5_RS08245 or WP_001468221.1 | -
HETT: all-trans-Heptaprenyltransferase | all-trans-Heptaprenyl diphosphate + Isopentenyl diphosphate -> all-trans-Octaprenyl diphosphate + Diphosphate | cytosol | 2.5.1.90 | WP_001468221.1 or WI5_RS08245 | -
PREN: prenyl transferase | Farnesyl diphosphate + 4 Isopentenyl diphosphate -> all-trans-Heptaprenyl diphosphate + 4 Diphosphate | cytosol | 2.5.1.30 | - | -
IPDPS2: isopentenyl-diphosphateNAD(P)+ oxidoreductase | 1-hydroxy-2-methyl-2-(E)-butenyl 4-diphosphate + H+ + NADPH -> H2O + Isopentenyl diphosphate + NADP+ | cytosol | 1.17.1.2 | WP_001166400.1 or WI5_RS17650 | -
PCYSOR: S-prenyl-L-cysteine:oxygen oxidoreductase | H2O + O2 + Prenyl-L-cysteine -> L-cysteine + Hydrogen peroxide + Prenal | cytosol | - | WP_001305659.1 | -
SDPNPT: solanesyl-diphosphate:4-hydroxybenzoate nonaprenyltransferase | 4-hydroxybenzoate + all-trans-Nonaprenyl diphosphate; solanesyl diphosphate <-> Nonaprenyl-4-hydroxybenzoate + Diphosphate | cytosol | - | WI5_RS03295 | -